Exopolysaccharide biosynthesis - Citrobacter sp. Y3
KEGG pathway ciy00543
Organism: Citrobacter sp. Y3 (Prokaryotes > Bacteria > Enterobacteria > Citrobacter)
Projected from a reference pathway through KEGG orthologs, so not all of it need apply to this organism.
Only part of this genome's gene assignments is listed here.
Class: Metabolism > Glycan biosynthesis and metabolism

[Genes]
- cysE (HAP28_00810): serine O-acetyltransferase [K00640; EC 2.3.1.30]
- wecA (HAP28_24915): UDP-GlcNAc:undecaprenyl-phosphate/decaprenyl-phosphate GlcNAc-1-phosphate transferase [K02851; EC 2.7.8.33, 2.7.8.35]
- rffM (HAP28_24860): UDP-N-acetyl-D-mannosaminouronate:lipid I N-acetyl-D-mannosaminouronosyltransferase [K02852; EC 2.4.1.180]
- wcaJ (HAP28_16240): undecaprenyl-phosphate glucose phosphotransferase [K03606; EC 2.7.8.31]
- wcaF (HAP28_16275): putative colanic acid biosynthesis acetyltransferase WcaF [K03818; EC 2.3.1.-]
- wcaB (HAP28_16295): putative colanic acid biosynthesis acetyltransferase WcaB [K03819; EC 2.3.1.-]
- wcaE (HAP28_16280): putative colanic acid biosynthesis glycosyltransferase WcaE [K13683; EC 2.4.-.-]
- wcaC (HAP28_16290): putative colanic acid biosynthesis glycosyltransferase WcaC [K13684; EC 2.4.-.-]
- wcaK (HAP28_16230): colanic acid/amylovoran biosynthesis protein WcaK/AmsJ [K16710]
- wcaA (HAP28_16300): putative colanic acid biosynthesis glycosyltransferase WcaA [K25875]
